NAD metabolism in Cutibacterium acnes J165
Subsystem of AGORA2 Cutibacterium acnes J165, a genome-scale metabolic model of Cutibacterium acnes J165, version 2.01. It holds 17 reactions and 24 genes.

1. NAD Kinase (NADK), EC 2.7.1.23
   ATP + NAD+ => ADP + H+ + NADP+  (cytosol)
   Genes: HMPREF9207_RS03470 or WP_002519392.1
   Rhea 18632; KEGG R00104; MetaNetX MNXR101882

2. NAD kinase (dTTP) (NADK2), EC 2.7.1.23
   dTTP + NAD+ => dTDP + H+ + NADP+  (cytosol)
   Genes: WP_002519392.1 or HMPREF9207_RS03470
   MetaNetX MNXR94325

3. NADP phosphatase (NADPPPS), EC 3.1.3.-, 3.1.3.1, 3.1.3.2
   H2O + NADP+ => NAD+ + phosphate  (cytosol)
   Genes: WP_032497236.1

4. nicotinamide-nucleotide adenylyltransferase (NMNAT), EC 2.7.7.1, 2.7.7.18
   ATP + H+ + NMN => NAD+ + Diphosphate  (cytosol)
   Genes: (WP_002516532.1 or HMPREF9207_RS03405) or HMPREF9207_RS08510
   Rhea 21363; KEGG R00137; MetaNetX MNXR95841

5. NMN phosphatase (NMNPH), EC 3.1.3.2
   ADP + H+ + NMN => ATP + N-Ribosylnicotinamide  (cytosol)
   Genes: HMPREF9207_RS01620
   MetaNetX MNXR4644

6. Purine-Nucleoside Phosphorylase (PNP), EC 2.4.2.-, 2.4.2.1
   phosphate + N-Ribosylnicotinamide <=> H+ + Nicotinamide + alpha-D-Ribose 1-phosphate  (cytosol)
   Genes: HMPREF9207_RS03290 or WP_002519602.1
   KEGG R02294; MetaNetX MNXR103048

7. nicotinamidase (NNAM), EC 3.5.1.19
   H2O + Nicotinamide => Nicotinate + Ammonium  (cytosol)
   Genes: HMPREF9207_RS07845 or WP_002515543.1
   MetaNetX MNXR83458

8. NAPRTase (NAPRT), EC 2.4.2.11
   H+ + Nicotinate + 5-Phospho-alpha-D-ribose 1-diphosphate => Nicotinate D-ribonucleotide + Diphosphate  (cytosol)
   Genes: HMPREF9207_RS05245 or WP_002516151.1
   MetaNetX MNXR101910

9. Nicotinate-Nucleotide Adenylyltransferase (NNATr), EC 2.7.7.1, 2.7.7.18
   ATP + H+ + Nicotinate D-ribonucleotide => Deamino-NAD+ + Diphosphate  (cytosol)
   Genes: 679195.3.503_4.peg
   Rhea 22863; KEGG R03005; MetaNetX MNXR101978

10. NAD synthase (nh3) (NADS1), EC 6.3.1.5, 6.3.5.1
   ATP + Deamino-NAD+ + Ammonium => AMP + H+ + NAD+ + Diphosphate  (cytosol)
   Genes: 679195.3.1593.peg
   Rhea 21191; KEGG R00189; MetaNetX MNXR101897

11. NAD Synthase (Glutamine-Hydrolysing) (NADS2), EC 6.3.5.1
   ATP + Deamino-NAD+ + L-glutamine + H2O => AMP + L-glutamate + H+ + NAD+ + Diphosphate  (cytosol)
   Genes: HMPREF9207_RS03645
   Rhea 24387; KEGG R00257; MetaNetX MNXR97678

12. Nicotinate-nucleotide dimethylbenzimidazole phosphoribosyltransferase (NNDMBRT), EC 2.4.2.21
   5,6-Dimethylbenzimidazole + Nicotinate D-ribonucleotide => N1-(5-Phospho-alpha-D-ribosyl)-5,6-dimethylbenzimidazole + H+ + Nicotinate  (cytosol)
   Genes: HMPREF9207_RS08035 or WP_032505434.1 or HMPREF9207_RS10240
   MetaNetX MNXR3837

13. nucleotide phosphatase (NP1_r), EC 2.4.2.1
   H+ + Nicotinate + alpha-D-Ribose 1-phosphate <=> Nicotinate D-ribonucleoside + phosphate  (cytosol)
   Genes: HMPREF9207_RS03290 or WP_002519602.1
   MetaNetX MNXR3856

14. Nicotinate D-Ribonucleotide Phosphohydrolase (NT5C), EC 3.1.3.-, 3.1.3.5
   H2O + Nicotinate D-ribonucleotide => Nicotinate D-ribonucleoside + phosphate  (cytosol)
   Genes: HMPREF9207_RS04710 or HMPREF9207_RS04705
   Rhea 30938; KEGG R03346; MetaNetX MNXR102027

15. Nicotinamide-D-Ribonucleotide Amidohydrolase (r0527), EC 3.5.1.42
   H2O + NMN <=> Ammonium + Nicotinate D-ribonucleotide  (cytosol)
   Genes: WP_002517003.1
   MetaNetX MNXR83456

16. NAD(P) transhydrogenase (B-specific) (THD1), EC 1.6.1.1
   NAD+ + NADPH <=> NADH + NADP+  (cytosol)
   Genes: HMPREF9207_RS09895 or HMPREF9207_RS09890
   MetaNetX MNXR3771

17. NAD(P) transhydrogenase (THD2), EC 1.6.1.1
   2 H+ [extracellular space] + NADH [cytosol] + NADP+ [cytosol] => 2 H+ [cytosol] + NAD+ [cytosol] + NADPH [cytosol]
   Genes: HMPREF9207_RS09895 and HMPREF9207_RS09890
   MetaNetX MNXR5035

Genes: HMPREF9207_RS03470, WP_002519392.1, WP_032497236.1, 679195.3.1593.peg, HMPREF9207_RS03645, HMPREF9207_RS05245, WP_002516151.1, WP_002516532.1, HMPREF9207_RS03405, HMPREF9207_RS08510, HMPREF9207_RS01620, HMPREF9207_RS07845, WP_002515543.1, 679195.3.503_4.peg, HMPREF9207_RS08035, WP_032505434.1, HMPREF9207_RS10240, HMPREF9207_RS03290, WP_002519602.1, HMPREF9207_RS04710, HMPREF9207_RS04705, HMPREF9207_RS09895, HMPREF9207_RS09890, WP_002517003.1